# Cardiolipin Biosynthesis CL(8:0/18:2(9Z,11Z)/21:0/a-25:0) (SMP0701851)

Organism: Rattus norvegicus
Category: Metabolite Pathway / Metabolic
Propagated by homology from SMP0241868

## Description
Cardiolipin (CL) is an important component of the inner mitochondrial membrane where it constitutes about 20% of the total lipid composition. It is essential for the optimal function of numerous enzymes that are involved in mitochondrial energy metabolism (Wikipedia). Cardiolipin biosynthesis occurs mainly in the mitochondria, but there also exists an alternative synthesis route for CDP-diacylglycerol that takes place in the endoplasmic reticulum. This second route may supplement this pathway. All membrane-localized enzymes are coloured dark green in the image. First, dihydroxyacetone phosphate (or glycerone phosphate) from glycolysis is used by the cytosolic enzyme glycerol-3-phosphate dehydrogenase [NAD(+)] to synthesize sn-glycerol 3-phosphate. Second, the mitochondrial outer membrane enzyme glycerol-3-phosphate acyltransferase esterifies an acyl-group to the sn-1 position of sn-glycerol 3-phosphate to form 1-acyl-sn-glycerol 3-phosphate (lysophosphatidic acid or LPA). Third, the enzyme 1-acyl-sn-glycerol-3-phosphate acyltransferase converts LPA into phosphatidic acid (PA or 1,2-diacyl-sn-glycerol 3-phosphate) by esterifying an acyl-group to the sn-2 position of the glycerol backbone. PA is then transferred to the inner mitochondrial membrane to continue cardiolipin synthesis. Fourth, magnesium-dependent phosphatidate cytidylyltransferase catalyzes the conversion of PA into CDP-diacylglycerol. Fifth, CDP-diacylglycerol--glycerol-3-phosphate 3-phosphatidyltransferase synthesizes phosphatidylglycerophosphate (PGP). Sixth, phosphatidylglycerophosphatase and protein-tyrosine phosphatase dephosphorylates PGP to form phosphatidylglycerol (PG). Last, cardiolipin synthase catalyzes the synthesis of cardiolipin by transferring a phosphatidyl group from a second CDP-diacylglycerol to PG. It requires a divalent metal cation cofactor.

## References
PMID 15057822, PMID 22673903, PMID 15489334, PMID 15632090